One subsystem of KBase model GCF_000020545.1, a genome-scale metabolic model of Chlorobium phaeobacteroides BS1: 96 reactions and 15 genes.
The model file names no subsystems; reactions are grouped by the subsystem or pathway that their identifiers have in BiGG, VMH, KEGG or MetaCyc, so a group may be only a fragment of its pathway.

- H2O + 1-Acyl-sn-glycero-3-phosphoethanolamine hexadec-9-enoyl <=> H+ + Glycerophosphoethanolamine + hexadecenoate in the cytosol. Lysophospholipase L1 (2-acylglycerophosphoethanolamine, n-C16:1) (periplasm) (EC 3.1.1.5), encoded by CPHAMN1_RS05125.
- H2O + 2-Acyl-sn-glycero-3-phosphoethanolamine dodecanoyl <=> H+ + Glycerophosphoethanolamine + ddca in the cytosol. Lysophospholipase L2 (2-acylglycerophosphoethanolamine, n-C12:0) (EC 3.1.1.5), encoded by CPHAMN1_RS05125.
- H2O + L-2-Lysophosphatidylethanolamine <=> H+ + Glycerophosphoethanolamine + octadecenoate in the cytosol. Lysophospholipase L1 (2-acylglycerophosphoethanolamine, n-C18:1) (periplasm) (EC 3.1.1.5), encoded by CPHAMN1_RS05125.
- H2O + 2-Acyl-sn-glycero-3-phosphoethanolamine (n-C16:0) <=> H+ + Palmitate + Glycerophosphoethanolamine in the cytosol. Lysophospholipase L2 (2-acylglycerophosphoethanolamine, n-C16:0) (EC 3.1.1.5), encoded by CPHAMN1_RS05125.
- H2O + 1-hexadecanoyl-sn-glycerol 3-phosphate <=> 2 H+ + Glycerol-3-phosphate + Palmitate in the cytosol. Lysophospholipase L1 (2-acylglycerophosphotidate, n-C16:0) (periplasm) (EC 3.1.1.5), encoded by CPHAMN1_RS05125.
- H2O + 2-dodecanoyl-sn-glycerol 3-phosphate <=> 2 H+ + Glycerol-3-phosphate + ddca in the cytosol. Lysophospholipase L2 (2-acylglycerophosphotidate, n-C12:0) (EC 3.1.1.5), encoded by CPHAMN1_RS05125.
- H2O + 1-dodecanoyl-sn-glycerol 3-phosphate <=> H+ + Glycerol-3-phosphate + ddca in the cytosol. Lysophospholipase L1 (2-acylglycerophosphotidate, n-C12:0) (periplasm) (EC 3.1.1.5), encoded by CPHAMN1_RS05125.
- H2O + 2-octadec-11-enoyl-sn-glycerol 3-phosphate <=> 2 H+ + Glycerol-3-phosphate + octadecenoate in the cytosol. Lysophospholipase L2 (2-acylglycerophosphotidate, n-C18:1) (EC 3.1.1.5), encoded by CPHAMN1_RS05125.
- H2O + 1-octadec-11-enoyl-sn-glycerol 3-phosphate <=> 2 H+ + Glycerol-3-phosphate + octadecenoate in the cytosol. Lysophospholipase L1 (2-acylglycerophosphotidate, n-C18:1) (periplasm) (EC 3.1.1.5), encoded by CPHAMN1_RS05125.
- NADP + Glycerol-3-phosphate <=> NADPH + H+ + Glycerone-phosphate in the cytosol. sn-Glycerol-3-phosphate:NADP+ 2-oxidoreductase (EC 1.1.1.94), encoded by CPHAMN1_RS12070. KEGG R00844.
- NAD + Glycerol-3-phosphate <=> NADH + H+ + Glycerone-phosphate in the cytosol. sn-Glycerol-3-phosphate:NAD+ 2-oxidoreductase (EC 1.1.1.8, 1.1.1.94), encoded by CPHAMN1_RS12070. KEGG R00842.
- H+ + Glycerol-3-phosphate + Octadecanoyl-ACP => ACP + 1-octadecanoyl-sn-glycerol 3-phosphate in the cytosol. glycerol-3-phosphate acyltransferase (C18:0) (EC 2.3.1.15), encoded by CPHAMN1_RS12075 and CPHAMN1_RS00945.
- H2O + 1-octadecanoyl-sn-glycerol 3-phosphate <=> H+ + Glycerol-3-phosphate + ocdca in the cytosol. Lysophospholipase L1 (2-acylglycerophosphotidate, n-C18:0) (periplasm) (EC 3.1.1.5), encoded by CPHAMN1_RS05125.
- Glycerol-3-phosphate + CDP-1,2-dihexadecanoylglycerol <=> CMP + Phosphatidylglycerophosphate dihexadecanoyl in the cytosol. Phosphatidylglycerol synthase (n-C16:0) (EC 2.7.8.5), encoded by CPHAMN1_RS02755 and CPHAMN1_RS09125.
- H2O + Phosphatidylglycerophosphate dihexadecanoyl => Phosphate + H+ + Phosphatidylglycerol dihexadecanoyl in the cytosol. phosphatidylglycerol phosphate phosphatase (n-C16:0) (EC 3.1.3.27), encoded by CPHAMN1_RS09120 or CPHAMN1_RS08920.
- Glycerol-3-phosphate + CDP-1,2-dioctadec-11-enoylglycerol <=> CMP + Phosphatidylglycerophosphate dioctadec-11-enoyl in the cytosol. Phosphatidylglycerol synthase (n-C18:1) (EC 2.7.8.5), encoded by CPHAMN1_RS09125 and CPHAMN1_RS02755.
- H2O + Phosphatidylglycerophosphate dioctadec-11-enoyl => Phosphate + H+ + Phosphatidylglycerol dioctadec-11-enoyl in the cytosol. phosphatidylglycerol phosphate phosphatase (n-C18:1) (EC 3.1.3.27), encoded by CPHAMN1_RS09120 or CPHAMN1_RS08920.
- H2O + 2-octadecanoyl-sn-glycerol 3-phosphate <=> 2 H+ + Glycerol-3-phosphate + ocdca in the cytosol. Lysophospholipase L2 (2-acylglycerophosphotidate, n-C18:0) (EC 3.1.1.5), encoded by CPHAMN1_RS05125.
- H2O + 2-hexadec-9-enoyl-sn-glycerol 3-phosphate <=> 2 H+ + Glycerol-3-phosphate + hexadecenoate in the cytosol. Lysophospholipase L2 (2-acylglycerophosphotidate, n-C16:1) (EC 3.1.1.5), encoded by CPHAMN1_RS05125.
- Glycerol-3-phosphate + Dodecanoyl-ACP => ACP + 1-dodecanoyl-sn-glycerol 3-phosphate in the cytosol. glycerol-3-phosphate acyltransferase (C12:0) (EC 2.3.1.15), encoded by CPHAMN1_RS12075 and CPHAMN1_RS00945.
- H+ + Dodecanoyl-ACP + 1-dodecanoyl-sn-glycerol 3-phosphate => ACP + 1,2-didodecanoyl-sn-glycerol 3-phosphate in the cytosol. 1-tetradecanoyl-sn-glycerol 3-phosphate O-acyltransferase (n-C12:0) (EC 2.3.1.51), encoded by CPHAMN1_RS01485.
- CTP + 1,2-didodecanoyl-sn-glycerol 3-phosphate <=> PPi + H+ + CDP-1,2-didodecanoylglycerol in the cytosol. CDP-diacylglycerol synthetase (n-C12:0) (EC 2.7.7.41), encoded by CPHAMN1_RS02020.
- L-Serine + CDP-1,2-didodecanoylglycerol => CMP + 2 H+ + phosphatidylserine didodecanoyl in the cytosol. Phosphatidylserine syntase (n-C12:0) (EC 2.7.8.8), encoded by CPHAMN1_RS05005.
- 2 H+ + phosphatidylserine didodecanoyl <=> CO2 + phosphatidylethanolamine didodecanoyl in the cytosol. Phosphatidylserine decarboxylase (n-C12:0) (EC 4.1.1.65), encoded by CPHAMN1_RS02995 and CPHAMN1_RS07665 and CPHAMN1_RS06290.
- Glycerol-3-phosphate + CDP-1,2-didodecanoylglycerol <=> CMP + Phosphatidylglycerophosphate didodecanoyl in the cytosol. Phosphatidylglycerol synthase (n-C12:0) (EC 2.7.8.5), encoded by CPHAMN1_RS09125 and CPHAMN1_RS02755.
- H2O + Phosphatidylglycerophosphate didodecanoyl => Phosphate + H+ + Phosphatidylglycerol didodecanoyl in the cytosol. phosphatidylglycerol phosphate phosphatase (n-C14:0) (EC 3.1.3.27), encoded by CPHAMN1_RS09120 or CPHAMN1_RS08920.
- Glycerol-3-phosphate + CDP-1,2-dioctadecanoylglycerol <=> CMP + Phosphatidylglycerophosphate dioctadecanoyl in the cytosol. Phosphatidylglycerol synthase (n-C18:0) (EC 2.7.8.5), encoded by CPHAMN1_RS09125 and CPHAMN1_RS02755.
- H2O + Phosphatidylglycerophosphate dioctadecanoyl => Phosphate + H+ + Phosphatidylglycerol dioctadecanoyl in the cytosol. phosphatidylglycerol phosphate phosphatase (n-C18:0) (EC 3.1.3.27), encoded by CPHAMN1_RS09120 or CPHAMN1_RS08920.
- H2O + 2-hexadecanoyl-sn-glycerol 3-phosphate <=> 2 H+ + Glycerol-3-phosphate + Palmitate in the cytosol. Lysophospholipase L2 (2-acylglycerophosphotidate, n-C16:0) (EC 3.1.1.5), encoded by CPHAMN1_RS05125.
- Glycerol-3-phosphate + Myristoyl-ACP => ACP + 1-tetradecanoyl-sn-glycerol 3-phosphate in the cytosol. glycerol-3-phosphate acyltransferase (C14:0) (EC 2.3.1.15), encoded by CPHAMN1_RS12075 and CPHAMN1_RS00945.
- H+ + Myristoyl-ACP + 1-tetradecanoyl-sn-glycerol 3-phosphate => ACP + 1,2-ditetradecanoyl-sn-glycerol 3-phosphate in the cytosol. 1-tetradecanoyl-sn-glycerol 3-phosphate O-acyltransferase (n-C14:0) (EC 2.3.1.51), encoded by CPHAMN1_RS01485.
- CTP + 1,2-ditetradecanoyl-sn-glycerol 3-phosphate <=> PPi + H+ + CDP-1,2-ditetradecanoylglycerol in the cytosol. CDP-diacylglycerol synthetase (n-C14:0) (EC 2.7.7.41), encoded by CPHAMN1_RS02020.
- L-Serine + CDP-1,2-ditetradecanoylglycerol => CMP + 2 H+ + phosphatidylserine ditetradecanoyl in the cytosol. Phosphatidylserine syntase (n-C14:0) (EC 2.7.8.8), encoded by CPHAMN1_RS05005.
- 2 H+ + phosphatidylserine ditetradecanoyl <=> CO2 + phosphatidylethanolamine ditetradecanoyl in the cytosol. Phosphatidylserine decarboxylase (n-C14:0) (EC 4.1.1.65), encoded by CPHAMN1_RS06290 and CPHAMN1_RS07665 and CPHAMN1_RS02995.
- Glycerol-3-phosphate + CDP-1,2-ditetradecanoylglycerol <=> CMP + Phosphatidylglycerophosphate ditetradecanoyl in the cytosol. Phosphatidylglycerol synthase (n-C14:0) (EC 2.7.8.5), encoded by CPHAMN1_RS02755 and CPHAMN1_RS09125.
- H2O + Phosphatidylglycerophosphate ditetradecanoyl => Phosphate + H+ + Phosphatidylglycerol ditetradecanoyl in the cytosol. phosphatidylglycerol phosphate phosphatase (n-C14:0) (EC 3.1.3.27), encoded by CPHAMN1_RS09120 or CPHAMN1_RS08920.
- H2O + 1-tetradecanoyl-sn-glycerol 3-phosphate <=> H+ + Glycerol-3-phosphate + Myristic acid in the cytosol. Lysophospholipase L1 (2-acylglycerophosphotidate, n-C14:0) (periplasm) (EC 3.1.1.5), encoded by CPHAMN1_RS05125.
- 2 H+ + Glycerol-3-phosphate + Octadecenoyl-ACP => ACP + 1-octadec-11-enoyl-sn-glycerol 3-phosphate in the cytosol. glycerol-3-phosphate acyltransferase (C18:1) (EC 2.3.1.15), encoded by CPHAMN1_RS12075 and CPHAMN1_RS00945.
- H+ + Octadecenoyl-ACP + 1-octadec-11-enoyl-sn-glycerol 3-phosphate => ACP + 1,2-dioctadec-11-enoyl-sn-glycerol 3-phosphate in the cytosol. 1-octadec-7-enoyl-sn-glycerol 3-phosphate O-acyltransferase (n-C18:1) (EC 2.3.1.51), encoded by CPHAMN1_RS01485.
- CTP + 1,2-dioctadec-11-enoyl-sn-glycerol 3-phosphate <=> PPi + H+ + CDP-1,2-dioctadec-11-enoylglycerol in the cytosol. CDP-diacylglycerol synthetase (n-C18:1) (EC 2.7.7.41), encoded by CPHAMN1_RS02020.
- L-Serine + CDP-1,2-dioctadec-11-enoylglycerol => CMP + 2 H+ + phosphatidylserine dioctadec-11-enoyl in the cytosol. Phosphatidylserine syntase (n-C18:1) (EC 2.7.8.8), encoded by CPHAMN1_RS05005.
- 2 H+ + phosphatidylserine dioctadec-11-enoyl <=> CO2 + phosphatidylethanolamine dioctadec-11-enoyl in the cytosol. Phosphatidylserine decarboxylase (n-C18:1) (EC 4.1.1.65), encoded by CPHAMN1_RS02995 and CPHAMN1_RS07665 and CPHAMN1_RS06290.
- Glycerol-3-phosphate + CDP-1,2-ditetradec-7-enoylglycerol <=> CMP + Phosphatidylglycerophosphate ditetradec-7-enoyl in the cytosol. Phosphatidylglycerol synthase (n-C14:1) (EC 2.7.8.5), encoded by CPHAMN1_RS02755 and CPHAMN1_RS09125.
- H2O + Phosphatidylglycerophosphate ditetradec-7-enoyl => Phosphate + H+ + Phosphatidylglycerol ditetradec-7-enoyl in the cytosol. phosphatidylglycerol phosphate phosphatase (n-C14:1) (EC 3.1.3.27), encoded by CPHAMN1_RS09120 or CPHAMN1_RS08920.
- H2O + 2-tetradecanoyl-sn-glycerol 3-phosphate <=> 2 H+ + Glycerol-3-phosphate + Myristic acid in the cytosol. Lysophospholipase L2 (2-acylglycerophosphotidate, n-C14:0) (EC 3.1.1.5), encoded by CPHAMN1_RS05125.
- 2 H+ + Glycerol-3-phosphate + Tetradecenoyl-ACP => ACP + 1-tetradec-7-enoyl-sn-glycerol 3-phosphate in the cytosol. glycerol-3-phosphate acyltransferase (C14:1) (EC 2.3.1.15), encoded by CPHAMN1_RS12075 and CPHAMN1_RS00945.
- H2O + 1-tetradec-7-enoyl-sn-glycerol 3-phosphate => 2 H+ + Glycerol-3-phosphate + tetradecenoate in the cytosol. Lysophospholipase L1 (2-acylglycerophosphotidate, n-C14:1) (periplasm) (EC 3.1.1.5), encoded by CPHAMN1_RS05125.
- 2 H+ + Glycerol-3-phosphate + Hexadecenoyl-ACP => ACP + 1-hexadec-9-enoyl-sn-glycerol 3-phosphate in the cytosol. glycerol-3-phosphate acyltransferase (C16:1) (EC 2.3.1.15), encoded by CPHAMN1_RS12075 and CPHAMN1_RS00945.
- H+ + Hexadecenoyl-ACP + 1-hexadec-9-enoyl-sn-glycerol 3-phosphate => ACP + 1,2-dihexadec-9-enoyl-sn-glycerol 3-phosphate in the cytosol. 1-hexadec-7-enoyl-sn-glycerol 3-phosphate O-acyltransferase (n-C16:1) (EC 2.3.1.51), encoded by CPHAMN1_RS01485.
- CTP + 1,2-dihexadec-9-enoyl-sn-glycerol 3-phosphate <=> PPi + H+ + CDP-1,2-dihexadec-9-enoylglycerol in the cytosol. CDP-diacylglycerol synthetase (n-C16:1) (EC 2.7.7.41), encoded by CPHAMN1_RS02020.
- L-Serine + CDP-1,2-dihexadec-9-enoylglycerol => CMP + 2 H+ + phosphatidylserine dihexadec-9-enoyl in the cytosol. Phosphatidylserine syntase (n-C16:1) (EC 2.7.8.8), encoded by CPHAMN1_RS05005.
- 2 H+ + phosphatidylserine dihexadec-9-enoyl <=> CO2 + phosphatidylethanolamine dihexadec-9enoyl in the cytosol. Phosphatidylserine decarboxylase (n-C16:1) (EC 4.1.1.65), encoded by CPHAMN1_RS02995 and CPHAMN1_RS07665 and CPHAMN1_RS06290.
- Glycerol-3-phosphate + CDP-1,2-dihexadec-9-enoylglycerol <=> CMP + Phosphatidylglycerophosphate dihexadec-9-enoyl in the cytosol. Phosphatidylglycerol synthase (n-C16:1) (EC 2.7.8.5), encoded by CPHAMN1_RS09125 and CPHAMN1_RS02755.
- H2O + Phosphatidylglycerophosphate dihexadec-9-enoyl => Phosphate + H+ + Phosphatidylglycerol dihexadec-9-enoyl in the cytosol. phosphatidylglycerol phosphate phosphatase (n-C16:1) (EC 3.1.3.27), encoded by CPHAMN1_RS09120 or CPHAMN1_RS08920.
- H2O + 1-hexadec-9-enoyl-sn-glycerol 3-phosphate <=> 2 H+ + Glycerol-3-phosphate + hexadecenoate in the cytosol. Lysophospholipase L1 (2-acylglycerophosphotidate, n-C16:1) (periplasm) (EC 3.1.1.5), encoded by CPHAMN1_RS05125.
- 2 H+ + Glycerol-3-phosphate + Palmitoyl-ACP => ACP + 1-hexadecanoyl-sn-glycerol 3-phosphate in the cytosol. glycerol-3-phosphate acyltransferase (C16:0) (EC 2.3.1.15), encoded by CPHAMN1_RS12075 and CPHAMN1_RS00945.
- H+ + Palmitoyl-ACP + 1-hexadecanoyl-sn-glycerol 3-phosphate => ACP + 1,2-dihexadecanoyl-sn-glycerol 3-phosphate in the cytosol. 1-hexadecanoyl-sn-glycerol 3-phosphate O-acyltransferase (n-C16:0) (EC 2.3.1.51), encoded by CPHAMN1_RS01485.
- CTP + 1,2-dihexadecanoyl-sn-glycerol 3-phosphate <=> PPi + H+ + CDP-1,2-dihexadecanoylglycerol in the cytosol. CDP-diacylglycerol synthetase (n-C16:0) (EC 2.7.7.41), encoded by CPHAMN1_RS02020.
- L-Serine + CDP-1,2-dihexadecanoylglycerol => CMP + 2 H+ + phosphatidylserine dihexadecanoyl in the cytosol. Phosphatidylserine syntase (n-C16:0) (EC 2.7.8.8), encoded by CPHAMN1_RS05005.
- 2 H+ + phosphatidylserine dihexadecanoyl <=> CO2 + phosphatidylethanolamine dihexadecanoyl in the cytosol. Phosphatidylserine decarboxylase (n-C16:0) (EC 4.1.1.65), encoded by CPHAMN1_RS06290 and CPHAMN1_RS02995 and CPHAMN1_RS07665.
- H2O + 1-Acyl-sn-glycero-3-phosphoglycerol hexadec-9-enoyl <=> H+ + Glycerophosphoglycerol + hexadecenoate in the cytosol. Lysophospholipase L1 (2-acylglycerophosphoglycerol, n-C16:1) (periplasm) (EC 3.1.1.5), encoded by CPHAMN1_RS05125.
- H2O + Glycerophosphoglycerol => H+ + Glycerol-3-phosphate + Glycerol in the cytosol. Glycerophosphodiester phosphodiesterase (Glycerophosphoglycerol) (EC 3.1.4.46), encoded by CPHAMN1_RS11760.
- H2O + 2-Acyl-sn-glycero-3-phosphoglycerol dodecanoyl <=> H+ + ddca + Glycerophosphoglycerol in the cytosol. Lysophospholipase L2 (2-acylglycerophosphoglycerol, n-C12:0) (EC 3.1.1.5), encoded by CPHAMN1_RS05125.
- H2O + 1-Acyl-sn-glycero-3-phosphoethanolamine dodecanoyl <=> H+ + Glycerophosphoethanolamine + ddca in the cytosol. Lysophospholipase L1 (2-acylglycerophosphoethanolamine, n-C12:0) (periplasm) (EC 3.1.1.5), encoded by CPHAMN1_RS05125.
- H2O + 2-Acyl-sn-glycero-3-phosphoethanolamine octadec-11-enoyl <=> H+ + Glycerophosphoethanolamine + octadecenoate in the cytosol. Lysophospholipase L2 (2-acylglycerophosphoethanolamine, n-C18:1) (EC 3.1.1.5), encoded by CPHAMN1_RS05125.
- H2O + 2-Acyl-sn-glycero-3-phosphoethanolamine tetradecanoyl <=> H+ + Glycerophosphoethanolamine + Myristic acid in the cytosol. Lysophospholipase L2 (2-acylglycerophosphoethanolamine, n-C14:0) (EC 3.1.1.5), encoded by CPHAMN1_RS05125.
- H2O + 2-Acyl-sn-glycero-3-phosphoethanolamine (n-C18:0) <=> H+ + Glycerophosphoethanolamine + ocdca in the cytosol. Lysophospholipase L2 (2-acylglycerophosphoethanolamine, n-C18:0) (EC 3.1.1.5), encoded by CPHAMN1_RS05125.
- H2O + 1-Acyl-sn-glycero-3-phosphoethanolamine tetradecanoyl <=> H+ + Glycerophosphoethanolamine + Myristic acid in the cytosol. Lysophospholipase L1 (2-acylglycerophosphoethanolamine, n-C14:0) (periplasm) (EC 3.1.1.5), encoded by CPHAMN1_RS05125.
- H2O + Glycerophosphoethanolamine => H+ + Glycerol-3-phosphate + Aminoethanol in the cytosol. sn-Glycero-3-phosphoethanolamine glycerophosphohydrolase (EC 3.1.4.2, 3.1.4.46), encoded by CPHAMN1_RS11760. KEGG R01470.
- H2O + 1-Acyl-sn-glycero-3-phosphoethanolamine hexadecanoyl <=> H+ + Palmitate + Glycerophosphoethanolamine in the cytosol. Lysophospholipase L1 (2-acylglycerophosphoethanolamine, n-C16:0) (periplasm) (EC 3.1.1.5), encoded by CPHAMN1_RS05125.
- H2O + 1-Acyl-sn-glycero-3-phosphoglycerol hexadecanoyl <=> H+ + Palmitate + Glycerophosphoglycerol in the cytosol. Lysophospholipase L1 (2-acylglycerophosphoglycerol, n-C16:0) (periplasm) (EC 3.1.1.5), encoded by CPHAMN1_RS05125.
- H2O + 2-Acyl-sn-glycero-3-phosphoglycerol hexadecanoyl <=> H+ + Palmitate + Glycerophosphoglycerol in the cytosol. Lysophospholipase L2 (2-acylglycerophosphoglycerol, n-C16:0) (EC 3.1.1.5), encoded by CPHAMN1_RS05125.
- H2O + 1-Acyl-sn-glycero-3-phosphoglycerol octadecanoyl <=> H+ + ocdca + Glycerophosphoglycerol in the cytosol. Lysophospholipase L1 (2-acylglycerophosphoglycerol, n-C18:0) (periplasm) (EC 3.1.1.5), encoded by CPHAMN1_RS05125.
- H2O + 2-Acyl-sn-glycero-3-phosphoglycerol octadecanoyl <=> H+ + ocdca + Glycerophosphoglycerol in the cytosol. Lysophospholipase L2 (2-acylglycerophosphoglycerol, n-C18:0) (EC 3.1.1.5), encoded by CPHAMN1_RS05125.
- H2O + 1-Acyl-sn-glycero-3-phosphoglycerol tetradec-7-enoyl <=> H+ + Glycerophosphoglycerol + tetradecenoate in the cytosol. Lysophospholipase L1 (2-acylglycerophosphoglycerol, n-C14:1) (periplasm) (EC 3.1.1.5), encoded by CPHAMN1_RS05125.
- H2O + 2-Acyl-sn-glycero-3-phosphoglycerol tetradecanoyl <=> H+ + Glycerophosphoglycerol + Myristic acid in the cytosol. Lysophospholipase L2 (2-acylglycerophosphoglycerol, n-C14:0) (EC 3.1.1.5), encoded by CPHAMN1_RS05125.
- H2O + 2-Acyl-sn-glycero-3-phosphoglycerol octadec-11-enoyl <=> H+ + Glycerophosphoglycerol + octadecenoate in the cytosol. Lysophospholipase L2 (2-acylglycerophosphoglycerol, n-C18:1) (EC 3.1.1.5), encoded by CPHAMN1_RS05125.
- H2O + 1-Acyl-sn-glycero-3-phosphoglycerol dodecanoyl <=> H+ + ddca + Glycerophosphoglycerol in the cytosol. Lysophospholipase L1 (2-acylglycerophosphoglycerol, n-C12:0) (periplasm) (EC 3.1.1.5), encoded by CPHAMN1_RS05125.
- H2O + 1-Acyl-sn-glycero-3-phosphoglycerol tetradecanoyl <=> H+ + Glycerophosphoglycerol + Myristic acid in the cytosol. Lysophospholipase L1 (2-acylglycerophosphoglycerol, n-C14:0) (periplasm) (EC 3.1.1.5), encoded by CPHAMN1_RS05125.
- H2O + 1-Acyl-sn-glycero-3-phosphoglycerol octadec-11-enoyl <=> H+ + Glycerophosphoglycerol + octadecenoate in the cytosol. Lysophospholipase L1 (2-acylglycerophosphoglycerol, n-C18:1) (periplasm) (EC 3.1.1.5), encoded by CPHAMN1_RS05125.
- H2O + 2-Acyl-sn-glycero-3-phosphoglycerol hexadec-9-enoyl <=> H+ + Glycerophosphoglycerol + hexadecenoate in the cytosol. Lysophospholipase L2 (2-acylglycerophosphoglycerol, n-C16:1) (EC 3.1.1.5), encoded by CPHAMN1_RS05125.
- H2O + 2-Acyl-sn-glycero-3-phosphoethanolamine hexadec-9-enoyl <=> H+ + Glycerophosphoethanolamine + hexadecenoate in the cytosol. Lysophospholipase L2 (2-acylglycerophosphoethanolamine, n-C16:1) (EC 3.1.1.5), encoded by CPHAMN1_RS05125.
- H2O + 1-Acyl-sn-glycero-3-phosphoethanolamine tetradec-7-enoyl <=> H+ + Glycerophosphoethanolamine + tetradecenoate in the cytosol. Lysophospholipase L1 (2-acylglycerophosphoethanolamine, n-C14:1) (periplasm) (EC 3.1.1.5), encoded by CPHAMN1_RS05125.
- H+ + Tetradecenoyl-ACP + 1-tetradec-7-enoyl-sn-glycerol 3-phosphate => ACP + 1,2-ditetradec-7-enoyl-sn-glycerol 3-phosphate in the cytosol. 1-tetradec-7-enoyl-sn-glycerol 3-phosphate O-acyltransferase (n-C14:1) (EC 2.3.1.51), encoded by CPHAMN1_RS01485.
- CTP + 1,2-ditetradec-7-enoyl-sn-glycerol 3-phosphate <=> PPi + H+ + CDP-1,2-ditetradec-7-enoylglycerol in the cytosol. CDP-diacylglycerol synthetase (n-C14:1) (EC 2.7.7.41), encoded by CPHAMN1_RS02020.
- L-Serine + CDP-1,2-ditetradec-7-enoylglycerol => CMP + 2 H+ + phosphatidylserine ditetradec-7-enoyl in the cytosol. Phosphatidylserine syntase (n-C14:1) (EC 2.7.8.8), encoded by CPHAMN1_RS05005.
- 2 H+ + phosphatidylserine ditetradec-7-enoyl <=> CO2 + phosphatidylethanolamine ditetradec-7-enoyl in the cytosol. Phosphatidylserine decarboxylase (n-C14:1) (EC 4.1.1.65), encoded by CPHAMN1_RS02995 and CPHAMN1_RS07665 and CPHAMN1_RS06290.
- 2 H+ + Octadecanoyl-ACP + 1-octadecanoyl-sn-glycerol 3-phosphate => ACP + 1,2-dioctadecanoyl-sn-glycerol 3-phosphate in the cytosol. 1-octadecanoyl-sn-glycerol 3-phosphate O-acyltransferase (n-C18:0) (EC 2.3.1.51), encoded by CPHAMN1_RS01485.
- CTP + 1,2-dioctadecanoyl-sn-glycerol 3-phosphate <=> PPi + H+ + CDP-1,2-dioctadecanoylglycerol in the cytosol. CDP-diacylglycerol synthetase (n-C18:0) (EC 2.7.7.41), encoded by CPHAMN1_RS02020.
- L-Serine + CDP-1,2-dioctadecanoylglycerol => CMP + 2 H+ + phosphatidylserine dioctadecanoyl in the cytosol. Phosphatidylserine syntase (n-C18:0) (EC 2.7.8.8), encoded by CPHAMN1_RS05005.
- 2 H+ + phosphatidylserine dioctadecanoyl <=> CO2 + phosphatidylethanolamine dioctadecanoyl in the cytosol. Phosphatidylserine decarboxylase (n-C18:0) (EC 4.1.1.65), encoded by CPHAMN1_RS06290 and CPHAMN1_RS02995 and CPHAMN1_RS07665.
- H2O + Glycerophosphocholine => H+ + Glycerol-3-phosphate + Choline in the cytosol. sn-Glycero-3-phosphocholine glycerophosphohydrolase (EC 3.1.4.2, 3.1.4.46), encoded by CPHAMN1_RS11760. KEGG R01030.
- H2O + 2-Acyl-sn-glycero-3-phosphoglycerol tetradec-7-enoyl => H+ + Glycerophosphoglycerol + tetradecenoate in the cytosol. Lysophospholipase L2 (2-acylglycerophosphoglycerol, n-C14:1) (EC 3.1.1.5), encoded by CPHAMN1_RS05125.
- H2O + 2-Acyl-sn-glycero-3-phosphoethanolamine tetradec-7-enoyl => H+ + Glycerophosphoethanolamine + tetradecenoate in the cytosol. Lysophospholipase L2 (2-acylglycerophosphoethanolamine, n-C14:1) (EC 3.1.1.5), encoded by CPHAMN1_RS05125.
- H2O + H+ + L-2-Lysophosphatidylethanolamine => Glycerophosphoethanolamine + ocdca in the cytosol. Lysophospholipase L1 (2-acylglycerophosphoethanolamine, n-C18:0) (periplasm) (EC 3.1.1.5), encoded by CPHAMN1_RS05125.
- H2O + 2-tetradec-7-enoyl-sn-glycerol 3-phosphate => 2 H+ + Glycerol-3-phosphate + tetradecenoate in the cytosol. Lysophospholipase L2 (2-acylglycerophosphotidate, n-C14:1) (EC 3.1.1.5), encoded by CPHAMN1_RS05125.

Subsystem: Glycerophospholipid metabolism